ptrich_4.1 (samseaver/Biochem_Informed_Mechanistic_Gradient_Opt): Fatty acid biosynthesis
Organism: an organism or community that the file does not name
22 reactions and 25 genes.
The model file names no subsystems; reactions are grouped by the subsystem or pathway that their identifiers have in BiGG, VMH, KEGG or MetaCyc, so a group may be only a fragment of its pathway.

1. Acetyl-CoA:carbon-dioxide ligase (ADP-forming) (rxn00533_d0), EC 6.4.1.2
   ATP + Acetyl-CoA + H2CO3 -> ADP + Phosphate + H+ + Malonyl-CoA  (stroma)
   Genes: ((Potri.002G092700 or Potri.005G169100) and (Potri.002G092700 or Potri.005G169100) and (Potri.002G092700 or Potri.005G169100)) or ((Potri.016G110500 or Potri.006G095800) and Potri.019G054400 and (Potri.006G078200 or Potri.018G146300))

2. malonyl-ACP:[acyl-carrier-protein] transferase (rxn05465_d0), EC 2.3.1.39, 2.3.1.85, 2.3.1.86
   H+ + Malonyl-CoA + ACP <-> CoA + Malonyl-acyl-carrierprotein-  (stroma)
   Genes: Potri.001G282600 or Potri.009G077800

3. Octanoyl-[acyl-carrier protein]:malonyl-[acyl-carrier-protein] (rxn05343_d0), EC 2.3.1.179, 2.3.1.180, 2.3.1.41
   Octanoyl-ACP + Malonyl-acyl-carrierprotein- <-> CO2 + 3-oxodecanoyl-acp + ACP  (stroma)
   Genes: Potri.011G079700 or Potri.004G131500

4. (3R)-3-Hydroxydecanoyl-[acyl-carrier-protein]:NADP+ oxidoreductase (rxn05338_d0), EC 1.1.1.100, 2.3.1.85, 2.3.1.86
   NADP + (R)-3-Hydroxydecanoyl-[acyl-carrier protein] <-> NADPH + H+ + 3-oxodecanoyl-acp  (stroma)
   Genes: Potri.010G056100 or Potri.008G178700

5. dodecanoyl-[acyl-carrier-protein]:malonyl-[acyl-carrier-protein] (rxn05345_d0), EC 2.3.1.179, 2.3.1.180, 2.3.1.41
   Dodecanoyl-ACP + Malonyl-acyl-carrierprotein- <-> CO2 + 3-oxotetradecanoyl-acp + ACP  (stroma)
   Genes: Potri.011G079700 or Potri.004G131500

6. (3R)-3-Hydroxytetradecanoyl-[acyl-carrier-protein]:NADP+ (rxn05342_d0), EC 1.1.1.100, 2.3.1.85, 2.3.1.86
   NADP + HMA <-> NADPH + 3-oxotetradecanoyl-acp  (stroma)
   Genes: Potri.010G056100 or Potri.008G178700

7. butyryl-[acyl-carrier protein]:malonyl-[acyl-carrier-protein] (rxn05346_d0), EC 2.3.1.179, 2.3.1.180, 2.3.1.41
   Butyryl-ACP + Malonyl-acyl-carrierprotein- <-> CO2 + 3-Oxohexanoyl-[acp] + ACP  (stroma)
   Genes: Potri.011G079700 or Potri.004G131500

8. (3R)-3-Hydroxyhexanoyl-[acyl-carrier-protein]:NADP+ oxidoreductase (rxn05337_d0), EC 1.1.1.100, 2.3.1.85, 2.3.1.86
   NADP + D-3-Hydroxyhexanoyl-[acp] <-> NADPH + 3-Oxohexanoyl-[acp]  (stroma)
   Genes: Potri.010G056100 or Potri.008G178700

9. Decanoyl-[acyl-carrier protein]:malonyl-[acyl-carrier-protein] (rxn05348_d0), EC 2.3.1.179, 2.3.1.180, 2.3.1.41
   Decanoyl-ACP + Malonyl-acyl-carrierprotein- <-> CO2 + 3-oxododecanoyl-acp + ACP  (stroma)
   Genes: Potri.011G079700 or Potri.004G131500

10. (3R)-3-Hydroxydodecanoyl-[acyl-carrier-protein]:NADP+ oxidoreductase (rxn05340_d0), EC 1.1.1.100, 2.3.1.85, 2.3.1.86
   NADP + D-3-Hydroxydodecanoyl-[acp] <-> NADPH + 3-oxododecanoyl-acp  (stroma)
   Genes: Potri.010G056100 or Potri.008G178700

11. hexanoyl-[acyl-carrier protein]:malonyl-[acyl-carrier-protein] (rxn05350_d0), EC 2.3.1.179, 2.3.1.180, 2.3.1.41
   H+ + Hexanoyl-ACP + Malonyl-acyl-carrierprotein- <-> CO2 + 3-oxooctanoyl-acp + ACP  (stroma)
   Genes: Potri.011G079700 or Potri.004G131500

12. Dodecanoyl-[acyl-carrier-protein] hydrolase (rxn06556_d0), EC 3.1.2.14, 3.1.2.21
   H2O + Dodecanoyl-ACP <-> H+ + ddca + ACP  (stroma)

13. rxn11700 (rxn11700_d0), EC 3.1.2.14
   H2O + Stearoyl-[acyl-carrier protein] <-> H+ + ocdca + ACP  (stroma)
   Genes: Potri.018G072700 or Potri.006G157200 or Potri.006G155800

14. beta-ketoacyl-ACP synthase (2) (rxn08766_d0), EC 2.3.1.180
   Acetyl-CoA + Malonyl-acyl-carrierprotein- <-> CoA + CO2 + Acetoacetyl-ACP  (stroma)
   Genes: Potri.001G120900

15. Palmitate:CoA ligase (AMP-forming) (rxn00947_d0), EC 6.2.1.3
   ATP + CoA + Palmitate -> PPi + AMP + H+ + Palmitoyl-CoA  (stroma)
   Genes: Potri.002G084100 or Potri.005G177500

16. Dodecanoyl-[acyl-carrier protein]:malonyl-CoA (rxn05324_d0), EC 1.3.1.9, 2.3.1.86
   NAD + Dodecanoyl-ACP <-> NADH + 2 H+ + (2E)-Dodecenoyl-[acp]  (stroma)
   Genes: Potri.003G212700 or Potri.001G013500 or Potri.T014016 or Potri.016G046701

17. (3R)-3-Hydroxybutanoyl-[acyl-carrier-protein] hydro-lyase (rxn05331_d0), EC 2.3.1.85, 2.3.1.86, 4.2.1.58
   D-3-Hydroxydodecanoyl-[acp] <-> H2O + (2E)-Dodecenoyl-[acp]  (stroma)
   Genes: Potri.003G020300 or Potri.001G209900

18. Octanoyl-[acyl-carrier protein]:malonyl-CoA (rxn05325_d0), EC 1.3.1.9, 2.3.1.86
   NAD + Octanoyl-ACP <-> NADH + H+ + (2E)-Octenoyl-[acp]  (stroma)
   Genes: Potri.003G212700 or Potri.001G013500 or Potri.T014016 or Potri.016G046701

19. Hexanoyl-[acyl-carrier protein]:malonyl-CoA (rxn05326_d0), EC 1.3.1.9, 2.3.1.86
   NAD + Hexanoyl-ACP <-> NADH + H+ + (2E)-Hexenoyl-[acp]  (stroma)
   Genes: Potri.003G212700 or Potri.001G013500 or Potri.T014016 or Potri.016G046701

20. (3R)-3-Hydroxybutanoyl-[acyl-carrier-protein] hydro-lyase (rxn05330_d0), EC 2.3.1.85, 2.3.1.86, 4.2.1.58
   D-3-Hydroxyhexanoyl-[acp] <-> H2O + (2E)-Hexenoyl-[acp]  (stroma)
   Genes: Potri.003G020300 or Potri.001G209900

21. (3R)-3-Hydroxypalmitoyl-[acyl-carrier-protein] hydro-lyase (rxn05335_d0), EC 2.3.1.85, 2.3.1.86, 4.2.1.59
   HMA <-> H2O + (2E)-Tetradecenoyl-[acp]  (stroma)
   Genes: Potri.003G020300 or Potri.001G209900

22. rxn07579 (rxn07579_d0), EC 1.3.1.-, 1.3.1.9
   NADH + H+ + (2E)-Octadecenoyl-[acp] <-> NAD + Stearoyl-[acyl-carrier protein]  (stroma)
   Genes: Potri.003G212700 or Potri.001G013500 or Potri.T014016 or Potri.016G046701

Genes: Potri.002G092700, Potri.005G169100, Potri.016G110500, Potri.006G095800, Potri.019G054400, Potri.006G078200, Potri.018G146300, Potri.002G084100, Potri.005G177500, Potri.003G212700, Potri.001G013500, Potri.T014016, Potri.016G046701, Potri.003G020300, Potri.001G209900, Potri.010G056100, Potri.008G178700, Potri.011G079700, Potri.004G131500, Potri.001G282600, Potri.009G077800, Potri.001G120900, Potri.018G072700, Potri.006G157200, Potri.006G155800